One subsystem of AGORA2 Escherichia coli O104 H4 str 11 02281, a genome-scale metabolic model of Escherichia coli O104 H4 str 11 02281, version 2.01: 14 reactions and 18 genes.

reaction | equation | compartment | EC | gene rule | PMID
3,4-Dihydroxy-2-butanone-4-phosphate synthase | D-ribulose 5-phosphate(2-) => 3,4-dihydroxy-2-butanone 4-phosphate + Formate + H+ | cytosol | 4.1.99.12 | 1240772.3.1076_6.peg | -
riboflavin synthase | 4-(1-D-Ribitylamino)-5-aminouracil + 3,4-dihydroxy-2-butanone 4-phosphate => 6,7-Dimethyl-8-(1-D-ribityl)lumazine + 2 H2O + phosphate | cytosol | 2.5.1.9 | 1240772.3.3778_8.peg | -
riboflavin synthase | 2 6,7-Dimethyl-8-(1-D-ribityl)lumazine => 4-(1-D-Ribitylamino)-5-aminouracil + Riboflavin | cytosol | 2.5.1.9 | 1240772.3.2460_10.peg | -
Riboflavin Kinase | ATP + Riboflavin => ADP + FMN + H+ | cytosol | 2.7.1.26 | 1240772.3.3352_19_17.peg | -
FMN Adenylyltransferase | ATP + FMN + H+ => FAD + Diphosphate | cytosol | 2.7.7.2 | 1240772.3.3352_19_17.peg | -
FMN reductase | FMN + H+ + NADH => Reduced FMN + NAD+ | cytosol | 1.5.1.29 | BAE61_RS21735 or WP_001028096.1 | -
diaminohydroxyphosphoribosylaminopryrimidine deaminase (25drapp) | 2,5-Diamino-6-(ribosylamino)-4-(3H)-pyrimidinone 5-phosphate + H2O + H+ => 5-Amino-6-(5-phosphoribosylamino)uracil + Ammonium | cytosol | 3.5.4.26 | 1240772.3.3777_2_5.peg | -
5-amino-6-(5-phosphoribosylamino)uracil reductase | 5-Amino-6-(5-phosphoribosylamino)uracil + H+ + NADPH => 5-Amino-6-(5-phosphoribitylamino)uracil + NADP+ | cytosol | 1.1.1.193 | 1240772.3.3777_2_5.peg | -
pyrimidine phosphatase | 5-Amino-6-(5-phosphoribitylamino)uracil + H2O => 4-(1-D-Ribitylamino)-5-aminouracil + phosphate | cytosol | 3.1.3.- | WP_001299673.1 | -
Ferroxidase | 4 Fe2+ + 4 H+ + O2 => 4 Fe3+ + 2 H2O | cytosol | 1.16.3.1 | BAE61_RS21085 | -
GTP cyclohydrolase II | GTP + 3 H2O => 2,5-Diamino-6-hydroxy-4-(5-phosphoribosylamino)-pyrimidine + Formate + 2 H+ + Diphosphate | cytosol | 3.5.4.25 | 1240772.3.2046.peg | -
diaminohydroxyphosphoribosylaminopyrimidine deaminase | 2,5-Diamino-6-hydroxy-4-(5-phosphoribosylamino)-pyrimidine + H2O + H+ => 5-Amino-6-(5-phosphoribosylamino)uracil + Ammonium | cytosol | 3.5.4.26 | (BAE61_RS18795 and BAE61_RS18795) or (BAE61_RS03915 or WP_001295158.1) | -
GTP diphosphokinase | ATP + GTP => AMP + Guanosine 3-diphosphate 5-triphosphate + H+ | cytosol | 2.7.6.5 | BAE61_RS03350 or BAE61_RS08500 or WP_000226815.1 | -
5-Nucleotidase (dTMP) | H2O + NMN => phosphate + N-Ribosylnicotinamide | cytosol | 3.1.3.35, 3.1.3.5, 3.1.3.89 | BAE61_RS19150 or BAE61_RS14300 | -

Subsystem: Vitamin B2 metabolism